Phosphatidylethanolamine Biosynthesis PE(18:0/18:1(9Z)) (SMP0082370, PW083388)

Organism: Bos taurus
Category: Metabolite Pathway / Metabolic
Propagated by homology from SMP0015207

Description
Phosphatidylethanolamines (PE) are a class of phospholipids that incorporate a phosphoric acid headgroup into a diacylglycerol backbone. They are the second most abundant phospholipid in eukaryotic cell membranes, and contrary to phosphatidylcholine, it is concentrated with phosphatidylserine in the cell membrane's inner leaflet. In the visualization, all enzymes that are dark green in colour are membrane-localized. The first pathway synthesizes phosphatidylethanolamine from ethanolamine via the Kennedy pathway. First, the cytosol-localized enzyme choline/ethanolamine kinase catalyzes the conversion of choline into phosphocholine. Second, choline-phosphate cytidylyltransferase, localized to the endoplasmic reticulum membrane, catalyzes the conversion of phosphocholine to CDP-choline. Last, choline/ethanolaminephosphotransferase catalyzes phosphatidylcholine biosynthesis from CDP-choline. It requires either magnesium or manganese ions as cofactors. Phosphatidylethanolamine is also synthesized from phosphatidylserine at the mitochondrial inner membrane by phosphatidylserine decarboxylase. Phosphatidylserine, itself, is synthesized using a base-exchange reaction with phosphatidylcholine. This reaction is catalyzed by phosphatidylserine synthase which is located in the endoplasmic reticulum membrane.

Reactions
1. PC(18:0/18:1(9Z)) + L-Serine => PS(18:0/18:1(9Z)) + Choline; catalyst: Phosphatidylserine synthase 1 (PTDSS1); EC 2.7.8.-
2. Transport: PS(18:0/18:1(9Z)) [Endoplasmic Reticulum Membrane] => PS(18:0/18:1(9Z)) [Mitochondrial Inner Membrane]
3. PS(18:0/18:1(9Z)) => PE(18:0/18:1(9Z)) + Carbon dioxide; catalyst: Phosphatidylserine decarboxylase proenzyme, mitochondrial (PISD)
4. Transport: PE(18:0/18:1(9Z)) [Endoplasmic Reticulum Membrane] => PE(18:0/18:1(9Z)) [Mitochondrial Inner Membrane]
5. Ethanolamine + Adenosine triphosphate => Adenosine diphosphate + Hydrogen Ion + O-Phosphoethanolamine; catalyst: Choline kinase alpha (CHKA); EC 2.7.1.82
6. Cytidine triphosphate + O-Phosphoethanolamine => CDP-Ethanolamine + Pyrophosphate; catalyst: Ethanolamine-phosphate cytidylyltransferase (PCYT2); EC 2.7.7.14
7. DG(18:0/18:1(9Z)/0:0) + CDP-Ethanolamine => Cytidine monophosphate + PE(18:0/18:1(9Z)); catalyst: Ethanolaminephosphotransferase 1 (SELENOI)

Linked pathways
Phosphatidylcholine Biosynthesis via PC(18:0/18:1(9Z))

Proteins
Phosphatidylserine decarboxylase proenzyme, mitochondrial (PISD, Q58DH2); Ethanolamine-phosphate cytidylyltransferase (PCYT2, Q5EA75); Choline kinase alpha (CHKA, F1MI39); Phosphatidylserine synthase 1 (PTDSS1, Q2KHY9); Ethanolaminephosphotransferase 1 (SELENOI, Q17QM4)

Metabolites
Adenosine diphosphate; Adenosine triphosphate; CDP-Ethanolamine; Carbon dioxide; Choline; Cytidine monophosphate; Cytidine triphosphate; DG(18:0/18:1(9Z)/0:0); Ethanolamine; Hydrogen Ion; L-Serine; O-Phosphoethanolamine; PC(18:0/18:1(9Z)); PE(18:0/18:1(9Z)); PS(18:0/18:1(9Z)); Pyrophosphate

References
PMID 19393038, PMID 16305752, PMID 6859873